One subsystem of Model Exported from COBRA Toolbox (emilpaulitz/PCM), a genome-scale metabolic model of an organism or community that the file does not name: 6 reactions and 2 genes.

reaction | equation | compartment | EC | gene rule | PMID
9alpha-copalyl-diphosphate lyase (decyclizing) | 3 H+, proton + Geranylgeranyl_diphosphate → 9alpha-Copalyl diphosphate | chloroplast | 5.5.1.14 | - | -
9alpha-copalyl-diphosphate diphosphate-lyase (9beta-pimara-7,15-diene-forming) | 9alpha-Copalyl diphosphate → Diphosphate, Pyrophosphate + 3 H+, proton + 9beta-Pimara-7,15-diene | chloroplast | 4.2.3.35 | - | -
ent-copalyl-diphosphate lyase | 3 H+, proton + Geranylgeranyl_diphosphate → ent-Copalyl diphosphate | chloroplast | 5.5.1.13 | At4g02780 | -
ent-copalyl-diphosphate diphosphate-lyase [ent-sandaracopimara-8(14),15-diene-forming] | ent-Copalyl diphosphate → Diphosphate, Pyrophosphate + 3 H+, proton + (+)-Sandaracopimaradiene | chloroplast | 4.2.3.29 | - | -
ent-copalyl-diphosphate diphosphate-lyase (cyclizing, ent-isokaurene-forming) | ent-Copalyl diphosphate → Diphosphate, Pyrophosphate + 3 H+, proton + ent-Isokaurene | chloroplast | 4.2.3.103 | - | -
ent-copalyl-diphosphate diphosphate-lyase | ent-Copalyl diphosphate → Diphosphate, Pyrophosphate + 3 H+, proton + ent-Kaurene | chloroplast | 4.2.3.19 | At1g79460 | -

Genes: At1g79460, At4g02780

Subsystem: Diterpenoid biosynthesis